Escherichia_coli_MODEL (pavan-kumar-s/community_modelling): Lipopolysaccharide Biosynthesis / Recycling
Organism: Escherichia coli
10 reactions and 6 genes.
The model file names no subsystems; reactions are grouped by the subsystem or pathway that their identifiers have in BiGG, VMH, KEGG or MetaCyc, so a group may be only a fragment of its pathway.

- ATP + heptosyl-heptosyl-kdo2-lipidA => ADP + 4 H+ + phospho-heptosyl-heptosyl-kdo2-lipidA in the cytosol. LPS heptose kinase I (LPS core synthesis), encoded by Escherichia_coli.CDS.2263. MetaNetX MNXR138511.
- ADP-L-glycero-D-manno-heptose + phospho-heptosyl-heptosyl-kdo2-lipidA <=> ADP + heptosyl-phospho-heptosyl-heptosyl-kdo2-lipidA in the cytosol. heptosyltransferase III (LPS core synthesis), encoded by Escherichia_coli.CDS.2265. MetaNetX MNXR100606.
- ATP + heptosyl-phospho-heptosyl-heptosyl-kdo2-lipidA => ADP + H+ + phospho-heptosyl-phospho-heptosyl-heptosyl-kdo2-lipidA in the cytosol. LPS heptose kinase II (LPS core synthesis), encoded by Escherichia_coli.CDS.2260. MetaNetX MNXR138512.
- phospho-heptosyl-phospho-heptosyl-heptosyl-kdo2-lipidA + CMP-KDO => CMP + kdo-phospho-heptosyl-phospho-heptosyl-heptosyl-kdo2-lipidA + H+ in the cytosol. 3-deoxy-D-manno-octulosonic acid transferase III (LPS core biosynthesis), no gene assigned. MetaNetX MNXR101686.
- dTDP-rhamnose + 4 H+ + kdo-phospho-heptosyl-phospho-heptosyl-heptosyl-kdo2-lipidA => inner core oligosaccharide lipid A + dTDP in the cytosol. rhamnosyltransferase I (LPS core biosynthesis), no gene assigned. MetaNetX MNXR142340.
- UDP-glucose + inner core oligosaccharide lipid A => glucosyl-inner core oligosaccharide lipid A + UDP + 4 H+ in the cytosol. glucosyltransferase I (LPS core synthesis), no gene assigned. MetaNetX MNXR135833.
- UDP-glucose + glucosyl-inner core oligosaccharide lipid A => UDP + galactosyl-glucosyl-inner core oligosaccharide lipid A in the cytosol. galactosyltransferase I (LPS core synthesis), no gene assigned. MetaNetX MNXR100015.
- UDP-glucose + galactosyl-glucosyl-inner core oligosaccharide lipid A <=> UDP + glucosyl-galactosyl-glucosyl-inner core oligosaccharide lipid A in the cytosol. glucosyltransferase II (LPS core synthesis), encoded by Escherichia_coli.CDS.2262. MetaNetX MNXR100227.
- UDP-glucose + glucosyl-galactosyl-glucosyl-inner core oligosaccharide lipid A <=> UDP + glucosyl-glucosyl-galactosyl-glucosyl-inner core oligosaccharide lipid A in the cytosol. glucosyltransferase III (LPS core synthesis), encoded by Escherichia_coli.CDS.2261 or Escherichia_coli.CDS.2259. MetaNetX MNXR100228.
- glucosyl-glucosyl-galactosyl-glucosyl-inner core oligosaccharide lipid A + ADP-L-glycero-D-manno-heptose => ADP + core oligosaccharide lipid A in the cytosol. heptosyltransferase IV (LPS core synthesis), no gene assigned. MetaNetX MNXR100607.

Genes: Escherichia_coli.CDS.2260, Escherichia_coli.CDS.2263, Escherichia_coli.CDS.2265, Escherichia_coli.CDS.2261, Escherichia_coli.CDS.2259, Escherichia_coli.CDS.2262